Genome-scale model of Yarrowia lipolytica W29 (yhong075-sketch/iyali26_gem): genome-scale metabolic model of Yarrowia lipolytica
File E5_coq9_resp_pkg_r132_combined_dolichol_route_v2_um7_r2171_1to1_aars_thr_ser_split_r171_atp_synthase_gpr_r673_prolyl_split_aco_split_r24_aco_20261030.xml in the GitHub repository yhong075-sketch/iyali26_gem.

The model has 2319 reactions, 1882 metabolites and 1050 genes. Metabolites by compartment: cytoplasm 728, mitochondria 292, extracellular 191, peroxisome 128, endoplasmic reticulum 103, endosomal membrane 103, lipid particle 79, Golgi apparatus 64, endosome 49, nucleus 47, mitochondrial membrane 38, vacuole 27, vacuolar membrane 17, Golgi membrane 16.

Subsystems (reactions, genes):
- Exchange: 180, 1
- Transport, extracellular: 160, 157
- Reactions with no subsystem: 118, 57
- Transport, mitochondrion: 116, 27
- Sphingolipid metabolism: 105, 16
- Fatty acid degradation: 95, 20
- Purine metabolism: 86, 58
- Inositol phosphate metabolism: 68, 33
- Pyrimidine metabolism: 64, 29
- Transport, ER membrane: 55, 0
- Transport, peroxisome: 49, 5
- Transport, ER: 49, 0
- Glycerophospholipid metabolism: 45, 30
- Steroid biosynthesis: 41, 21
- Transport, ER to Golgi: 40, 0
- Terpenoid backbone biosynthesis: 34, 9
- Fatty acid elongation: 34, 6
- Transport, nucleus: 34, 1
- Fatty acid metabolism: 32, 13
- Glycine, serine and threonine metabolism: 32, 26
- Arginine and proline metabolism: 31, 34
- Transport, vacuole: 29, 17
- Cysteine and methionine metabolism: 28, 29
- Glycerolipid metabolism: 28, 37
- Transport, lipid particle: 28, 0
- Phenylalanine, tyrosine and tryptophan biosynthesis: 26, 19
- Glycolysis/Gluconeogenesis: 26, 29
- Aminoacyl-tRNA biosynthesis: 26, 25
- Valine, leucine and isoleucine biosynthesis: 24, 13
- Transport, envelope: 24, 1
- Transport, ER membrane to lipid particle: 24, 0
- Nicotinate and nicotinamide metabolism: 19, 16
- Valine, leucine and isoleucine degradation: 19, 16
- Fatty acid biosynthesis: 17, 9
- Citrate cycle (TCA cycle): 17, 22
- Model specific: 16, 0
- Fatty Acid Biosynthesis: 16, 6
- Starch and sucrose metabolism: 15, 25
- Tryptophan metabolism: 15, 14
- Pyruvate metabolism: 14, 20
- Alanine, aspartate and glutamate metabolism: 14, 12
- One carbon pool by folate: 14, 10
- Pentose and glucuronate interconversions: 14, 17
- Glyoxylate and dicarboxylate metabolism: 14, 17
- Amino sugar and nucleotide sugar metabolism: 14, 20
- Folate biosynthesis: 13, 9
- Porphyrin and chlorophyll metabolism: 13, 14
- Pentose phosphate pathway: 13, 12
- Pantothenate and CoA biosynthesis: 12, 10
- Fructose and mannose metabolism: 12, 11
- N-Glycan biosynthesis: 12, 20
- Alkane metabolism: 12, 17
- Riboflavin metabolism: 11, 15
- Propanoate metabolism: 11, 10
- Glutathione metabolism: 11, 11
- Transport, ER membrane to cell envelope: 11, 0
- Histidine metabolism: 10, 8
- Oxidative phosphorylation: 10, 63
- Lysine biosynthesis: 9, 12
- Ubiquinone and other terpenoid-quinone biosynthesis: 9, 8
- Glycosylphosphatidylinositol (GPI)-anchor biosynthesis: 9, 9
- Thiamine metabolism: 9, 10
- Transport, mitochondrial membrane: 9, 0
- Vitamin B6 metabolism: 8, 6
- Transport, Golgi membrane: 8, 1
- Sulfur metabolism: 7, 8
- beta-Alanine metabolism: 7, 11
- Transport, vacuolar membrane: 7, 0
- Transport, ER membrane to vacuolar membrane: 7, 0
- Tyrosine metabolism: 7, 10
- Arachidonic acid metabolism: 6, 1
- Transport, ER to ER membrane: 6, 0
- Transport, mitochondrion to mitochondrial membrane: 6, 0
- Butanoate metabolism: 5, 3
- Galactose metabolism: 5, 4
- Synthesis and degradation of ketone bodies: 5, 3
- Phenylalanine metabolism: 5, 10
- Transport, Golgi: 5, 0
- Transport, ER membrane to Golgi membrane: 5, 0
- Amino acid metabolism: 5, 0
- Biotin metabolism: 4, 4
- Transport, golgi: 4, 3
- Nitrogen metabolism: 4, 1
- Transport, ER membrane to mitochondrial membrane: 4, 0
- Exchange and demand reactions: 4, 0
- Methane metabolism: 3, 14
- Thioredoxin: 3, 5
- Lysine degradation: 3, 3
- Transport,: 3, 0
- Dicarboxylic acid biosynthesis (C10DCA): 3, 7
- Dicarboxylic acid biosynthesis (C12DCA): 3, 8
- Dicarboxylic acid biosynthesis (C16DCA): 3, 7
- ATPase: 2, 14
- Fatty acid desaturation: 2, 1
- Transport, vacuolar: 2, 3
- Transport, Extracellular: 2, 4
- Other Amino Acid Metabolism: 2, 2
- Tyrosine Tryptophan and Phenylalanine Metabolism: 2, 1
- Transport, Peroxisomal: 2, 0
- Transport: 2, 0
- Maintenance: 1, 1
- Diphtamide biosynthesis: 1, 1
- C5-branched dibasic acid metabolism: 1, 2
- Cysteine and methionine metabolism, one carbon pool by folate: 1, 1
- Carbon metabolism: 1, 1
- Taurine and hypotaurine metabolism: 1, 1
- Polyprenyl biosynthesis: 1, 1
- Transport, ER membrane to nucleus: 1, 0
- Carbohydrate metabolism: 1, 0
- Transport, Endoplasmic reticulum: 1, 0
- Nitrogen Metabolism: 1, 2
- Pyruvate Metabolism: 1, 1
- D-Limonene synthase: 1, 0

Biomass reaction yeast 5 biomass pseudoreaction: 0.00180976 H2O + 8.179e-06 L-glutamate + 1.52593e-06 L-methionine + 1.55645e-06 AMP + 1.09562e-07 dAMP + 1.55645e-06 GMP + 1.52593e-06 CMP + 1.08952e-05 L-alanine + 8.179e-06 L-glutamine + 0.00180976 ATP + 2.04475e-06 UMP + 5.24921e-06 L-aspartate + 9.91857e-06 L-glycine + 7.14137e-07 trehalose + 4.15054e-06 L-arginine + 5.24921e-06 L-asparagine + 7.75174e-06 L-serine + 1.30925e-06 L-cysteine + 7.41604e-08 dCMP + 7.41604e-08 dGMP + 1.09562e-07 dTMP + 1.58392e-05 glycogen + 2.2889e-06 L-histidine + 5.24921e-06 L-isoleucine + 3.93691e-06 L-proline + 6.01218e-06 L-threonine + 8.54523e-07 L-tryptophan + 7.62967e-06 L-leucine + 7.29396e-06 L-lysine + 3.47913e-06 L-phenylalanine + 2.74668e-08 riboflavin + 6.10373e-07 sulphate + 2.94505e-06 L-tyrosine + 7.8433e-06 L-valine + 3.47913e-05 (1-3)-beta-D-glucan + 2.50558e-05 mannan + 3.05187e-05 lipid => 0.00179145 H+_p+1 + 0.00180976 phosphate + 0.00180976 ADP + 3.05187e-05 biomass

Biomass reaction yeast 6 biomass pseudoreaction: 1.1348 (1-6)-beta-D-glucan [endosome] + 59.276 H2O [cytoplasm] + 0.046 AMP [cytoplasm] + 0.0036 dAMP [cytoplasm] + 0.046 GMP [cytoplasm] + 0.0447 CMP [cytoplasm] + 59.276 ATP [cytoplasm] + 0.0599 UMP [cytoplasm] + 0.4588 Ala-tRNA(Ala) [cytoplasm] + 0.0234 trehalose [cytoplasm] + 0.1607 Arg-tRNA(Arg) [cytoplasm] + 0.1017 Asn-tRNA(Asn) [cytoplasm] + 0.2975 Asp-tRNA(Asp) [cytoplasm] + 0.0066 Cys-tRNA(Cys) [cytoplasm] + 0.0024 dCMP [cytoplasm] + 0.0024 dGMP [cytoplasm] + 0.0036 dTMP [cytoplasm] + 0.5185 glycogen [cytoplasm] + 0.1054 Gln-tRNA(Gln) [cytoplasm] + 0.3018 Glu-tRNA(Glu) [cytoplasm] + 0.2904 Gly-tRNA(Gly) [cytoplasm] + 0.0663 His-tRNA(His) [cytoplasm] + 0.1927 Ile-tRNA(Ile) [cytoplasm] + 0.2964 Leu-tRNA(Leu) [cytoplasm] + 0.2862 Lys-tRNA(Lys) [cytoplasm] + 0.0507 Met-tRNA(Met) [cytoplasm] + 0.1339 Phe-tRNA(Phe) [cytoplasm] + 0.1647 Pro-tRNA(Pro) [cytoplasm] + 0.00099 riboflavin [cytoplasm] + 0.1854 Ser-tRNA(Ser) [cytoplasm] + 0.02 sulphate [cytoplasm] + 0.1914 Thr-tRNA(Thr) [cytoplasm] + 0.0284 Trp-tRNA(Trp) [cytoplasm] + 0.102 Tyr-tRNA(Tyr) [cytoplasm] + 0.2646 Val-tRNA(Val) [cytoplasm] + 1.1348 (1-3)-beta-D-glucan [cytoplasm] + 0.8079 mannan [cytoplasm] + lipid [cytoplasm] => 59.305 H+_p+1 [cytoplasm] + 58.7 phosphate [cytoplasm] + 59.276 ADP [cytoplasm] + 0.4588 tRNA(Ala) [cytoplasm] + 0.1607 tRNA(Arg) [cytoplasm] + 0.1017 tRNA(Asn) [cytoplasm] + 0.2975 tRNA(Asp) [cytoplasm] + 0.0066 tRNA(Cys) [cytoplasm] + 0.1054 tRNA(Gln) [cytoplasm] + 0.3018 tRNA(Glu) [cytoplasm] + 0.2904 tRNA(Gly) [cytoplasm] + 0.0663 tRNA(His) [cytoplasm] + 0.1927 tRNA(Ile) [cytoplasm] + 0.2964 tRNA(Leu) [cytoplasm] + 0.2862 tRNA(Lys) [cytoplasm] + 0.0507 tRNA(Met) [cytoplasm] + 0.1339 tRNA(Phe) [cytoplasm] + 0.1647 tRNA(Pro) [cytoplasm] + 0.1854 tRNA(Ser) [cytoplasm] + 0.1914 tRNA(Thr) [cytoplasm] + 0.0284 tRNA(Trp) [cytoplasm] + 0.102 tRNA(Tyr) [cytoplasm] + 0.2646 tRNA(Val) [cytoplasm] + biomass [cytoplasm]